One subsystem of Lahtvee2016 - Automatically generated model for S. cerevisiae - osmo600_3 (BioModels MODEL1511100017), a genome-scale metabolic model of Saccharomyces cerevisiae: 40 reactions.

1. Acetyl-CoA carboxylase, EC 6.4.1.2
   ATP + acetyl-CoA + CO2 + H2O <=> ADP + malonyl-CoA + phosphate  (cytosol)

2. [Acyl-carrier-protein] malonyltransferase, EC 2.3.1.39
   malonyl-CoA + acyl-carrier protein <=> CoA + malonyl-[acp]  (cytosol)

3. 3-oxoacyl-[acyl-carrier-protein] synthase, EC 2.3.1.41
   acetyl-[acp] + malonyl-[acp] => CO2 + acetoacetyl-[acp] + acyl-carrier protein  (cytosol)

4. 3-oxoacyl-[acyl-carrier-protein] reductase, EC 1.1.1.100
   NADPH + acetoacetyl-[acp] <=> NADP(+) + (R)-3-hydroxybutanoyl-[acp]  (cytosol)

5. 3-hydroxyacyl-[acyl-carrier-protein] dehydrase, EC 4.2.1.61
   (R)-3-hydroxybutanoyl-[acp] => H2O + trans-but-2-enoyl-[acp]  (cytosol)

6. Enoyl-[acyl-carrier-protein] reductase [NADH], EC 1.3.1.9
   NADPH + trans-but-2-enoyl-[acp] <=> NADP(+) + butyryl-[acp]  (cytosol)

7. Enoyl-[acyl-carrier-protein] reductase [NADH], EC 1.3.1.9
   NADPH + trans-hex-2-enoyl-[acp] <=> NADP(+) + hexanoyl-[acp]  (cytosol)

8. Enoyl-[acyl-carrier-protein] reductase [NADH], EC 1.3.1.9
   NADPH + trans-oct-2-enoyl-[acp] <=> NADP(+) + octanoyl-[acp]  (cytosol)

9. Enoyl-[acyl-carrier-protein] reductase [NADH], EC 1.3.1.9
   NADPH + trans-dec-2-enoyl-[acp] <=> NADP(+) + decanoyl-[acp]  (cytosol)

10. Enoyl-[acyl-carrier-protein] reductase [NADH], EC 1.3.1.9
   NADPH + trans-dodec-2-enoyl-[acp] <=> NADP(+) + dodecanoyl-[acp]  (cytosol)

11. Enoyl-[acyl-carrier-protein] reductase [NADH], EC 1.3.1.9
   NADPH + trans-tetradec-2-enoyl-[acp] <=> NADP(+) + tetradecanoyl-[acp]  (cytosol)

12. Enoyl-[acyl-carrier-protein] reductase [NADH], EC 1.3.1.9
   NADPH + trans-octadec-2-enoyl-[acp] <=> NADP(+) + stearoyl-[acp]  (cytosol)

13. 3-oxoacyl-[acyl-carrier-protein] reductase, EC 1.1.1.100
   NADPH + 3-oxohexanoyl-[acp] <=> NADP(+) + (R)-3-hydroxyhexanoyl-[acp]  (cytosol)

14. 3-hydroxyacyl-[acyl-carrier-protein] dehydrase, EC 4.2.1.61
   (R)-3-hydroxyhexanoyl-[acp] => H2O + trans-hex-2-enoyl-[acp]  (cytosol)

15. 3-oxoacyl-[acyl-carrier-protein] reductase, EC 1.1.1.100
   NADPH + 3-oxooctanoyl-[acp] <=> NADP(+) + (R)-3-hydroxyoctanoyl-[acp]  (cytosol)

16. 3-hydroxyacyl-[acyl-carrier-protein] dehydrase, EC 4.2.1.61
   (R)-3-hydroxyoctanoyl-[acp] => H2O + trans-oct-2-enoyl-[acp]  (cytosol)

17. 3-oxoacyl-[acyl-carrier-protein] reductase, EC 1.1.1.100
   NADPH + 3-oxodecanoyl-[acp] <=> NADP(+) + (R)-3-hydroxydecanoyl-[acp]  (cytosol)

18. 3-hydroxyacyl-[acyl-carrier-protein] dehydrase, EC 4.2.1.61
   (R)-3-hydroxydecanoyl-[acp] => H2O + trans-dec-2-enoyl-[acp]  (cytosol)

19. 3-oxoacyl-[acyl-carrier-protein] reductase, EC 1.1.1.100
   NADPH + 3-oxododecanoyl-[acp] <=> NADP(+) + (R)-3-hydroxydodecanoyl-[acp]  (cytosol)

20. 3-hydroxyacyl-[acyl-carrier-protein] dehydrase, EC 4.2.1.61
   (R)-3-hydroxydodecanoyl-[acp] => H2O + trans-dodec-2-enoyl-[acp]  (cytosol)

21. 3-oxoacyl-[acyl-carrier-protein] reductase, EC 1.1.1.100
   NADPH + 3-oxotetradecanoyl-[acp] <=> NADP(+) + (R)-3-hydroxytetradecanoyl-[acp]  (cytosol)

22. 3-hydroxyacyl-[acyl-carrier-protein] dehydrase, EC 4.2.1.61
   (R)-3-hydroxytetradecanoyl-[acp] => H2O + trans-tetradec-2-enoyl-[acp]  (cytosol)

23. 3-oxoacyl-[acyl-carrier-protein] reductase, EC 1.1.1.100
   NADPH + 3-oxostearoyl-[acp] <=> NADP(+) + 3-hydroxyoctadecanoyl-[acp]  (cytosol)

24. 3-hydroxyacyl-[acyl-carrier-protein] dehydrase, EC 4.2.1.61
   3-hydroxyoctadecanoyl-[acp] => H2O + trans-octadec-2-enoyl-[acp]  (cytosol)

25. [Acyl-carrier-protein] acetyltransferase, EC 2.3.1.38
   CoA + stearoyl-[acp] <=> octadecanoyl-CoA + acyl-carrier protein  (cytosol)

26. [Acyl-carrier-protein] acetyltransferase, EC 2.3.1.38
   CoA + decanoyl-[acp] <=> decanoyl-CoA + acyl-carrier protein  (cytosol)

27. [Acyl-carrier-protein] acetyltransferase, EC 2.3.1.38
   CoA + dodecanoyl-[acp] <=> lauroyl-CoA + acyl-carrier protein  (cytosol)

28. [Acyl-carrier-protein] acetyltransferase, EC 2.3.1.38
   CoA + tetradecanoyl-[acp] <=> myristoyl-CoA + acyl-carrier protein  (cytosol)

29. [Acyl-carrier-protein] acetyltransferase, EC 2.3.1.38
   CoA + hexadecanoyl-[acp] <=> palmitoyl-CoA + acyl-carrier protein  (cytosol)

30. [Acyl-carrier-protein] acetyltransferase, EC 2.3.1.38
   acetyl-CoA + acyl-carrier protein <=> CoA + acetyl-[acp]  (cytosol)

31. Acyl-[acyl-carrier-protein] hydrolase, EC 3.1.2.14
   H2O + stearoyl-[acp] => stearic acid + acyl-carrier protein  (cytosol)

32. Acyl-[acyl-carrier-protein] hydrolase, EC 3.1.2.14
   H2O + tetradecanoyl-[acp] => myristic acid + acyl-carrier protein  (cytosol)

33. Acyl-[acyl-carrier-protein] hydrolase, EC 3.1.2.14
   H2O + dodecanoyl-[acp] => lauric acid + acyl-carrier protein  (cytosol)

34. 3-oxoacyl-[acyl-carrier-protein] synthase, EC 2.3.1.41
   dodecanoyl-[acp] + malonyl-[acp] => CO2 + 3-oxotetradecanoyl-[acp] + acyl-carrier protein  (cytosol)

35. 3-oxoacyl-[acyl-carrier-protein] synthase, EC 2.3.1.41
   decanoyl-[acp] + malonyl-[acp] => CO2 + 3-oxododecanoyl-[acp] + acyl-carrier protein  (cytosol)

36. 3-oxoacyl-[acyl-carrier-protein] synthase, EC 2.3.1.41
   malonyl-[acp] + octanoyl-[acp] => CO2 + 3-oxodecanoyl-[acp] + acyl-carrier protein  (cytosol)

37. 3-oxoacyl-[acyl-carrier-protein] synthase, EC 2.3.1.41
   malonyl-[acp] + hexanoyl-[acp] => CO2 + 3-oxooctanoyl-[acp] + acyl-carrier protein  (cytosol)

38. 3-oxoacyl-[acyl-carrier-protein] synthase, EC 2.3.1.41
   malonyl-[acp] + butyryl-[acp] => CO2 + 3-oxohexanoyl-[acp] + acyl-carrier protein  (cytosol)

39. 3-oxoacyl-[acyl-carrier-protein] synthase, EC 2.3.1.41
   hexadecanoyl-[acp] + malonyl-[acp] => CO2 + 3-oxostearoyl-[acp] + acyl-carrier protein  (cytosol)

40. Acyl-[acyl-carrier-protein] hydrolase, EC 3.1.2.14
   H2O + hexadecanoyl-[acp] => palmitic acid + acyl-carrier protein  (cytosol)

Subsystem: Cytosolic fatty acid synthesis